Streptomycin biosynthesis in an organism or community that the file does not name
Subsystem of KG4_re.fbamodel (YunliEricHsieh/IMIC), a genome-scale metabolic model of an organism or community that the file does not name. It holds 6 reactions and 9 genes.
The model file names no subsystems; reactions are grouped by the subsystem or pathway that their identifiers have in BiGG, VMH, KEGG or MetaCyc, so a group may be only a fragment of its pathway.

reaction | equation | compartment | EC | gene rule | PMID
ATP:D-glucose 6-phosphotransferase | ATP + D-Glucose <-> ADP + H+ + D-glucose-6-phosphate | cytosol | 2.7.1.2, 2.7.1.1 | gene-HLX46_RS03270 | -
1D-myo-inositol-3-phosphate lyase (isomerizing) | D-glucose-6-phosphate <-> Inositol 3-phosphate | cytosol | 5.5.1.4 | gene-HLX46_RS01360 | -
1D-myo-Inositol 3-phosphate phosphohydrolase | H2O + Inositol 3-phosphate -> Phosphate + L-Inositol | cytosol | 3.1.3.25 | gene-HLX46_RS08695 | -
myo-Inositol:NAD+ 2-oxidoreductase | NAD + L-Inositol <-> NADH + H+ + 2-Inosose | cytosol | 1.1.1.18 | (gene-HLX46_RS14190 and gene-HLX46_RS06945 and gene-HLX46_RS13860 and gene-HLX46_RS06955) or (gene-HLX46_RS14190 and gene-HLX46_RS06945 and gene-HLX46_RS13860 and gene-HLX46_RS06955) | -
dTTP:alpha-D-glucose-1-phosphate thymidylyltransferase | Glucose-1-phosphate + TTP -> PPi + dTDPglucose | cytosol | 2.7.7.24 | gene-HLX46_RS11585 | -
dTDPglucose 4,6-hydro-lyase | dTDPglucose -> H2O + dTDP-4-oxo-6-deoxy-D-glucose | cytosol | 4.2.1.46 | gene-HLX46_RS01145 | -